Arginine and proline metabolism in Bifidobacterium stellenboschense
Subsystem of 762211.0 (lanl/friendlyNets), a genome-scale metabolic model of Bifidobacterium stellenboschense. It holds 19 reactions and 13 genes.
The model file names no subsystems; reactions are grouped by the subsystem or pathway that their identifiers have in BiGG, VMH, KEGG or MetaCyc, so a group may be only a fragment of its pathway.

- 2-Oxoglutarate + N-Acetylornithine <=> 2-Acetamido-5-oxopentanoate + L-Glutamate in the cytosol. N2-Acetyl-L-ornithine:2-oxoglutarate aminotransferase (EC 2.6.1.11), encoded by KFJ00905.1.
- L-Glutamate + ATP => L-Glutamyl 5-phosphate + ADP in the cytosol. ATP:L-glutamate 5-phosphotransferase (EC 2.7.2.11), encoded by KFI98709.1.
- NADPH + H+ + L-Glutamyl 5-phosphate => L-Glutamate5-semialdehyde + NADP + Phosphate in the cytosol. L-glutamate-5-semialdehyde:NADP+ 5-oxidoreductase (phosphorylating) (EC 1.2.1.41), encoded by KFJ00957.1.
- L-Glutamate5-semialdehyde => H2O + H+ + 1-Pyrroline-5-carboxylate in the cytosol. L-glutamate 5-semialdehyde dehydratase (spontaneous), no gene assigned.
- NADP + L-Proline <=> 1-Pyrroline-5-carboxylate + NADPH + 2 H+ in the cytosol. L-Proline:NADP+ 5-oxidoreductase (EC 1.5.1.2), encoded by KFI94565.1.
- NAD + L-Proline <=> NADH + 2 H+ + 1-Pyrroline-5-carboxylate in the cytosol. L-Proline:NAD+ 5-oxidoreductase (EC 1.5.1.2), encoded by KFI94565.1.
- Acetyl-CoA + L-Glutamate => N-Acetyl-L-glutamate + CoA + H+ in the cytosol. Acetyl-CoA:L-glutamate N-acetyltransferase (EC 2.3.1.1), encoded by KFJ00903.1 or KFJ00962.1.
- N-Acetylornithine + L-Glutamate <=> Ornithine + N-Acetyl-L-glutamate in the cytosol. N2-Acetyl-L-ornithine:L-glutamate N-acetyltransferase (EC 2.3.1.35), encoded by KFJ00903.1.
- H2O + N-Acetylornithine <=> Acetate + Ornithine in the cytosol. N2-Acetyl-L-ornithine amidohydrolase (EC 3.5.1.14, 3.5.1.16), encoded by KFJ00892.1.
- N-Acetyl-L-citrulline + H2O <=> Acetate + Citrulline in the cytosol. N-acetyl-L-citrulline amidohydrolase (EC 3.5.1.16), encoded by KFJ00892.1.
- Ornithine + Carbamoylphosphate => Phosphate + H+ + Citrulline in the cytosol. Carbamoyl-phosphate:L-ornithine carbamoyltransferase (EC 2.1.3.3), encoded by KFJ00906.1.
- Ornithine + H+ => CO2 + Putrescine in the cytosol. L-ornithine carboxy-lyase (putrescine-forming) (EC 4.1.1.17), no gene assigned.
- NADPH + H+ + Putrescine + L-Aspartate4-semialdehyde => H2O + NADP + (2S)-2-amino-5-[(3-aminopropyl)amino]pentanoate in the cytosol. carboxyspermidine:NADP+ oxidoreductase (EC 1.5.1.-, 1.5.1.43), no gene assigned.
- (2S)-2-amino-5-[(3-aminopropyl)amino]pentanoate + H+ => CO2 + Spermidine in the cytosol. carboxyspermidine carboxy-lyase (spermidine-forming) (EC 4.1.1.-, 4.1.1.96), no gene assigned.
- ATP + N-Acetyl-L-glutamate <=> n-acetylglutamyl-phosphate + ADP in the cytosol. ATP:N-acetyl-L-glutamate 5-phosphotransferase (EC 2.7.2.8), encoded by KFJ00904.1.
- NADPH + H+ + n-acetylglutamyl-phosphate => NADP + Phosphate + 2-Acetamido-5-oxopentanoate in the cytosol. N-acetyl-L-glutamate-5-semialdehyde:NADP+ 5-oxidoreductase (phosphrylating) (EC 1.2.1.38), encoded by KFJ00902.1.
- 4-Aminobutanal + H2O + NADP => GABA + NADPH + 2 H+ in the cytosol. 4-Aminobutyraldehyde:NAD+ oxidoreductase (EC 1.2.1.3), encoded by KFI98791.1 or KFI97486.1.
- H2O + NAD + 4-Aminobutanal => NADH + 2 H+ + GABA in the cytosol. 4-aminobutanal:NAD+ 1-oxidoreductase (EC 1.2.1.-, 1.2.1.19, 1.2.1.3), encoded by KFI98791.1 or KFI97486.1.
- Allophanate + H2O + 3 H+ => 2 CO2 + 2 NH3 in the cytosol. Urea-1-carboxylate amidohydrolase (EC 3.5.1.54), encoded by KFI96955.1 and KFI96955.1.

Genes: KFI98709.1, KFJ00903.1, KFJ00962.1, KFJ00905.1, KFJ00904.1, KFI94565.1, KFJ00892.1, KFI98791.1, KFI97486.1, KFJ00957.1, KFJ00902.1, KFI96955.1, KFJ00906.1